One subsystem of S1SBMLmodel (MolecularBioinformatics/NAD-GSMM), a genome-scale metabolic model of Homo sapiens: 19 reactions.

Boundary reactions, unknownCompartment1, closed by default: beta-Alanine; NADH; NAD.
Boundary reactions, unknownCompartment1, both ways: Fe2; H2O; H; Sulfite; Thiosulfate; Hydrogen sulfide; Cyanide ion; Thiocyanate; Orthophosphate; CO; Nitric oxide.
Boundary reactions, unknownCompartment2, both ways: H.
Boundary reactions, unknownCompartment1, leaves the system: Formate.
Boundary reactions, unknownCompartment1, enters the system: Folate.
Boundary reactions, unknownCompartment2, closed by default: NADH; NAD.

Subsystem: Boundary Conditions - Misc